AGORA 1.03 Clostridium spiroforme DSM 1552: Lysine metabolism
Organism: Clostridium spiroforme DSM 1552
10 reactions and 7 genes.

reaction | equation | compartment | EC | gene rule | PMID
6-Amino-2-oxohexanoate cyclation | 6-amino-2-oxohexanoic acid ⇌ 1-piperideine-2-carboxylate + H2O | cytosol | - | - | -
N-acetyl-L,L-diaminopimelate deacetylase irreversible | H2O + N6-Acetyl-LL-2,6-diaminoheptanedioate → LL-2,6-Diaminoheptanedioate + acetate | cytosol | - | 428126.7.peg.1686 | -
diaminopimelate epimerase | LL-2,6-Diaminoheptanedioate ⇌ meso-2,6-Diaminoheptanedioate | cytosol | 5.1.1.7 | 428126.7.peg.1684 | -
diaminopimelate decarboxylase | meso-2,6-Diaminoheptanedioate + H+ → CO2 + L-lysinium(1+) | cytosol | 4.1.1.20 | 428126.7.peg.2231 | -
lysine decarboxylase | H+ + L-lysinium(1+) → 1,5-Diaminopentane + CO2 | cytosol | 4.1.1.18 | 428126.7.peg.1387 or 428126.7.peg.2121 | -
dihydrodipicolinate synthase | L-Aspartate 4-semialdehyde + pyruvate → 2,3-Dihydrodipicolinate + 2 H2O + H+ | cytosol | - | 428126.7.peg.2229 | -
dihydrodipicolinate reductase (NADPH) | 2,3-Dihydrodipicolinate + H+ + NADPH → NADP+ + 2,3,4,5-Tetrahydrodipicolinate | cytosol | 1.3.1.26 | 428126.7.peg.2230 | -
L,L-diaminopimelate aminotransferase (irreversible) | L-glutamate(1-) + H2O + H+ + 2,3,4,5-Tetrahydrodipicolinate → LL-2,6-Diaminoheptanedioate + 2-Oxoglutarate | cytosol | - | - | -
Acetyl-L,L-diaminopimelate aminotransferase | 2-Oxoglutarate + N6-Acetyl-LL-2,6-diaminoheptanedioate ⇌ N Acetyl L 2 amino 6 oxopimelate + L-glutamate(1-) | cytosol | - | - | -
L-2-Amino-6-oxopimelate conversion to 2,3,4,5-Tetrahydrodipicolinate (spontaneous) | L-2-Amino-6-oxopimelate → H2O + H+ + 2,3,4,5-Tetrahydrodipicolinate | cytosol | - | - | -